One subsystem of output_orthofinder_from_HS (PaulineGHG/aucomana), a genome-scale metabolic model of an organism or community that the file does not name: 6 reactions and 1 gene.

1. acetoacetyl-[acyl-carrier protein] reductase
   an acetoacetyl-[acp] + NADPH + H+ => a (3R)-3-hydroxybutanoyl-[acp] + NADP+  (cytosol)
   Genes: ECIAI1_1128

2. 3-hydroxyhexanoyl-[acyl-carrier protein] reductase
   a 3-oxohexanoyl-[acp] + NADPH + H+ => a (3R)-3-hydroxyhexanoyl-[acp] + NADP+  (cytosol)
   Genes: ECIAI1_1128

3. 3-oxo-octanoyl-[acyl-carrier protein] reductase
   a 3-oxooctanoyl-[acp] + H+ + NADPH => NADP+ + a (3R)-3-hydroxyoctanoyl-[acp]  (cytosol)
   Genes: ECIAI1_1128

4. 3-oxo-decanoyl-[acyl-carrier protein] reductase
   a 3-oxodecanoyl-[acp] + NADPH + H+ => a (3R)-3-hydroxydecanoyl-[acp] + NADP+  (cytosol)
   Genes: ECIAI1_1128

5. 3-oxo-dodecanoyl-[acyl-carrier protein] reductase
   a 3-oxododecanoyl-[acp] + NADPH + H+ => a (3R)-3-hydroxydodecanoyl-[acp] + NADP+  (cytosol)
   Genes: ECIAI1_1128

6. 3-oxo-meristoyl-[acyl-carrier protein] reductase
   a 3-oxotetradecanoyl-[acp] + NADPH + H+ => a (3R)-3-hydroxytetradecanoyl-[acp] + NADP+  (cytosol)
   Genes: ECIAI1_1128

Subsystem: tetradecanoate biosynthesis (mitochondria)